Biosynthesis of secondary metabolites - Salmonella enterica subsp. enterica serovar Typhimurium D23580 (part 3 of 3)
KEGG pathway sev01110
Organism: Salmonella enterica subsp. enterica serovar Typhimurium D23580 (Prokaryotes > Bacteria > Enterobacteria > Salmonella)
Projected from a reference pathway through KEGG orthologs, so not all of it need apply to this organism.
Only part of this genome's gene assignments is listed here.

[Further reactions]
  Phosphatidylcholine <=> (9Z,12Z,15Z)-Octadecatrienoic acid. Phosphatidylcholine + H2O <=> 2-Acyl-sn-glycero-3-phosphocholine + (9Z,12Z,15Z)-Octadecatrienoic acid (R07860, EC 3.1.1.32). Catalysed by phospholipase A1/A2: STMMW_39281.
  ADP <=> ATP. ATP + NDP <=> ADP + Nucleoside triphosphate (R00331, EC 2.7.4.6). Catalysed by nucleoside-diphosphate kinase: STMMW_25431.
  L-Glutamate 5-semialdehyde <=> L-Glutamyl 5-phosphate. L-Glutamate 5-semialdehyde + Orthophosphate + NADP+ <=> L-Glutamyl 5-phosphate + NADPH + H+ (R03313, EC 1.2.1.41). Catalysed by glutamate-5-semialdehyde dehydrogenase: STMMW_03331.
  N-Acetyl-L-glutamate 5-semialdehyde <=> N-Acetyl-L-glutamate 5-phosphate. N-Acetyl-L-glutamate 5-semialdehyde + Orthophosphate + NADP+ <=> N-Acetyl-L-glutamate 5-phosphate + NADPH + H+ (R03443, EC 1.2.1.38). Catalysed by N-acetyl-gamma-glutamyl-phosphate reductase: STMMW_40861.
  L-Ornithine <=> Putrescine. L-Ornithine <=> Putrescine + CO2 (R00670, EC 4.1.1.17). Catalysed by ornithine decarboxylase: STMMW_07591, STMMW_30751.
  S-Adenosylmethioninamine + Putrescine <=> Spermidine. S-Adenosylmethioninamine + Putrescine <=> 5'-Methylthioadenosine + Spermidine (R01920, EC 2.5.1.16). Catalysed by spermidine synthase: STMMW_01721.
  sn-Glycerol 3-phosphate <=> Glycerone phosphate. sn-Glycerol 3-phosphate + NAD+ <=> Glycerone phosphate + NADH + H+ (R00842, EC 1.1.1.94). Catalysed by glycerol-3-phosphate dehydrogenase (NAD(P)+): STMMW_36881.
  sn-Glycerol 3-phosphate <=> Glycerone phosphate. sn-Glycerol 3-phosphate + NADP+ <=> Glycerone phosphate + NADPH + H+ (R00844, EC 1.1.1.94). Catalysed by glycerol-3-phosphate dehydrogenase (NAD(P)+): STMMW_36881.
  sn-Glycerol 3-phosphate <=> Glycerone phosphate. sn-Glycerol 3-phosphate + FAD <=> Glycerone phosphate + FADH2 (R00848, EC 1.1.5.3). Catalysed by glycerol-3-phosphate dehydrogenase: STMMW_23081, STMMW_35151; glycerol-3-phosphate dehydrogenase subunit B: STMMW_23091; glycerol-3-phosphate dehydrogenase subunit C: STMMW_23101.
  sn-Glycerol 3-phosphate <=> 1-Acyl-sn-glycerol 3-phosphate. sn-Glycerol 3-phosphate + Acyl-CoA <=> 1-Acyl-sn-glycerol 3-phosphate + CoA (R00851, EC 2.3.1.15). Catalysed by glycerol-3-phosphate O-acyltransferase: STMMW_41851.
  sn-Glycerol 3-phosphate <=> 1-Acyl-sn-glycerol 3-phosphate. Acyl phosphate + sn-Glycerol 3-phosphate <=> 1-Acyl-sn-glycerol 3-phosphate + Orthophosphate (R12241, EC 2.3.1.275). Catalysed by acyl phosphate:glycerol-3-phosphate acyltransferase: STMMW_31681.
  D-Ribulose 5-phosphate <=> D-Xylulose 5-phosphate (R01529, EC 5.1.3.1). Catalysed by ribulose-phosphate 3-epimerase: STMMW_34731, STMMW_40451.
  2-Polyprenyl-6-methoxy-1,4-benzoquinone <=> 2-Polyprenyl-3-methyl-6-methoxy-1,4-benzoquinone. 2-Polyprenyl-6-methoxy-1,4-benzoquinone + S-Adenosyl-L-methionine <=> 2-Polyprenyl-3-methyl-6-methoxy-1,4-benzoquinone + S-Adenosyl-L-homocysteine (R08774). Catalysed by demethylmenaquinone methyltransferase / 2-methoxy-6-polyprenyl-1,4-benzoquinol methylase: STMMW_39411.
  2-Polyprenyl-3-methyl-6-methoxy-1,4-benzoquinone <=> 2-Polyprenyl-3-methyl-5-hydroxy-6-methoxy-1,4-benzoquinone. 2-Polyprenyl-3-methyl-6-methoxy-1,4-benzoquinone + Reduced acceptor + Oxygen <=> 2-Polyprenyl-3-methyl-5-hydroxy-6-methoxy-1,4-benzoquinone + Acceptor + H2O (R08775, EC 1.14.13.-). Catalysed by 3-demethoxyubiquinol 3-hydroxylase: STMMW_07361.
  D-Fructose 6-phosphate <=> D-Fructose 1,6-bisphosphate. ATP + D-Fructose 6-phosphate <=> ADP + D-Fructose 1,6-bisphosphate (R00756, EC 2.7.1.11). Catalysed by 6-phosphofructokinase 1: STMMW_40271; 6-phosphofructokinase 2: STMMW_13331.
  D-Fructose 1,6-bisphosphate <=> Glycerone phosphate + D-Glyceraldehyde 3-phosphate (R01068, EC 4.1.2.13). Catalysed by fructose-bisphosphate aldolase, class II: STMMW_30291; fructose-bisphosphate aldolase, class I: STMMW_21721.
  D-Glyceraldehyde 3-phosphate <=> Glycerone phosphate (R01015, EC 5.3.1.1). Catalysed by triosephosphate isomerase (TIM): STMMW_40461.
  D-Glyceraldehyde 3-phosphate <=> 3-Phospho-D-glyceroyl phosphate. D-Glyceraldehyde 3-phosphate + Orthophosphate + NAD+ <=> 3-Phospho-D-glyceroyl phosphate + NADH + H+ (R01061, EC 1.2.1.12). Catalysed by glyceraldehyde 3-phosphate dehydrogenase (phosphorylating): STMMW_12971.
  D-Glyceraldehyde 3-phosphate + D-Fructose 6-phosphate <=> D-Erythrose 4-phosphate + D-Xylulose 5-phosphate. D-Fructose 6-phosphate + D-Glyceraldehyde 3-phosphate <=> D-Erythrose 4-phosphate + D-Xylulose 5-phosphate (R01067, EC 2.2.1.1). Catalysed by transketolase: STMMW_23621, STMMW_23631, STMMW_24931, STMMW_30371.
  D-Glyceraldehyde 3-phosphate + Sedoheptulose 7-phosphate <=> D-Xylulose 5-phosphate + D-Ribose 5-phosphate. Sedoheptulose 7-phosphate + D-Glyceraldehyde 3-phosphate <=> D-Ribose 5-phosphate + D-Xylulose 5-phosphate (R01641, EC 2.2.1.1). Catalysed by transketolase: STMMW_23621, STMMW_23631, STMMW_24931, STMMW_30371.
  D-Ribose 5-phosphate <=> 5-Phospho-alpha-D-ribose 1-diphosphate. ATP + D-Ribose 5-phosphate <=> AMP + 5-Phospho-alpha-D-ribose 1-diphosphate (R01049, EC 2.7.6.1). Catalysed by ribose-phosphate pyrophosphokinase: STMMW_17721.
  D-Ribose 5-phosphate <=> D-Ribulose 5-phosphate (R01056, EC 5.3.1.6). Catalysed by ribose 5-phosphate isomerase A: STMMW_30231.
  D-Glyceraldehyde 3-phosphate + Sedoheptulose 7-phosphate <=> D-Erythrose 4-phosphate + D-Fructose 6-phosphate. Sedoheptulose 7-phosphate + D-Glyceraldehyde 3-phosphate <=> D-Erythrose 4-phosphate + D-Fructose 6-phosphate (R08575, EC 2.2.1.2). Catalysed by transaldolase: STMMW_00061, STMMW_24921.
  D-Fructose 6-phosphate <=> D-Fructose 1,6-bisphosphate. D-Fructose 1,6-bisphosphate + H2O <=> D-Fructose 6-phosphate + Orthophosphate (R00762, EC 3.1.3.11). Catalysed by fructose-1,6-bisphosphatase II: STMMW_40501; fructose-1,6-bisphosphatase I: STMMW_43591.
  2-Oxoadipate <=> Glutaryl-CoA. 2-Oxoadipate + CoA + NAD+ <=> Glutaryl-CoA + CO2 + NADH + H+ (R01933, EC 1.2.1.-). Catalysed by dihydrolipoyl dehydrogenase: STMMW_01601; 2-oxoglutarate dehydrogenase E2 component (dihydrolipoamide succinyltransferase): STMMW_07941.
  Indole <=> L-Tryptophan. L-Serine + Indole <=> L-Tryptophan + H2O (R00674, EC 4.2.1.20). Catalysed by tryptophan synthase alpha chain: STMMW_17221; tryptophan synthase beta chain: STMMW_17211.
  S-Adenosyl-L-methionine <=> S-Adenosylmethioninamine. S-Adenosyl-L-methionine + H+ <=> S-Adenosylmethioninamine + CO2 (R00178, EC 4.1.1.50). Catalysed by S-adenosylmethionine decarboxylase: unnamed (STMMW_01711).
  Shikimate <=> 3-Dehydroshikimate. Shikimate + NAD+ <=> 3-Dehydroshikimate + NADH + H+ (R06847, EC 1.1.1.282). Catalysed by quinate/shikimate dehydrogenase: STMMW_13661.
  L-Arginine <=> L-Citrulline. L-Arginine + H2O <=> L-Citrulline + Ammonia (R00552, EC 3.5.3.6). Catalysed by arginine deiminase: STMMW_44121.
  L-Arginine <=> Agmatine. L-Arginine <=> Agmatine + CO2 (R00566, EC 4.1.1.19). Catalysed by arginine decarboxylase: STMMW_42471; arginine decarboxylase: STMMW_30471.
  Agmatine <=> Putrescine. Agmatine + H2O <=> Putrescine + Urea (R01157, EC 3.5.3.11). Catalysed by agmatinase: STMMW_30391.
  Prephenate <=> 3-(4-Hydroxyphenyl)pyruvate. Prephenate + NAD+ <=> 3-(4-Hydroxyphenyl)pyruvate + CO2 + NADH + H+ (R01728, EC 1.3.1.12). Catalysed by chorismate mutase / prephenate dehydrogenase: STMMW_26831.
  Isocitrate <=> Oxalosuccinate. Isocitrate + NADP+ <=> Oxalosuccinate + NADPH + H+ (R01899, EC 1.1.1.42). Catalysed by isocitrate dehydrogenase: STMMW_12481.
  Oxalosuccinate <=> 2-Oxoglutarate. Oxalosuccinate <=> 2-Oxoglutarate + CO2 (R00268, EC 1.1.1.42). Catalysed by isocitrate dehydrogenase: STMMW_12481.
  (S)-Malate <=> Fumarate. (S)-Malate <=> Fumarate + H2O (R01082, EC 4.2.1.2). Catalysed by fumarate hydratase D: STMMW_13931; fumarate hydratase, class I: STMMW_14691, STMMW_42511; fumarate hydratase subunit alpha: STMMW_08141; fumarate hydratase subunit beta: STMMW_08131; fumarate hydratase, class II: STMMW_14701.
  D-Glucose 1-phosphate <=> alpha-D-Glucose 6-phosphate (R00959, EC 5.4.2.2). Catalysed by phosphoglucomutase: STMMW_07561.
  alpha-D-Glucose 6-phosphate <=> beta-D-Glucose 6-phosphate (R02739, EC 5.1.3.15, 5.3.1.9). Catalysed by glucose-6-phosphate 1-epimerase: STMMW_12951; glucose-6-phosphate isomerase: STMMW_41701; glucose-6-phosphate isomerase, archaeal: STMMW_27251.
  beta-D-Glucose 6-phosphate <=> D-Glucono-1,5-lactone 6-phosphate. beta-D-Glucose 6-phosphate + NADP+ <=> D-Glucono-1,5-lactone 6-phosphate + NADPH + H+ (R02736, EC 1.1.1.363, 1.1.1.49). Catalysed by glucose-6-phosphate 1-dehydrogenase: STMMW_18671.
  D-Glucono-1,5-lactone 6-phosphate <=> 6-Phospho-D-gluconate. D-Glucono-1,5-lactone 6-phosphate + H2O <=> 6-Phospho-D-gluconate (R02035, EC 3.1.1.31). Catalysed by 6-phosphogluconolactonase: STMMW_08371.
  6-Phospho-D-gluconate <=> D-Ribulose 5-phosphate. 6-Phospho-D-gluconate + NADP+ <=> D-Ribulose 5-phosphate + CO2 + NADPH + H+ (R01528, EC 1.1.1.44). Catalysed by 6-phosphogluconate dehydrogenase: STMMW_21121.
  6-Phospho-D-gluconate <=> D-Ribulose 5-phosphate. 6-Phospho-D-gluconate + NAD+ <=> D-Ribulose 5-phosphate + CO2 + NADH + H+ (R10221, EC 1.1.1.343). Catalysed by 6-phosphogluconate dehydrogenase: STMMW_21121.
  beta-D-Glucose 6-phosphate <=> D-Glucono-1,5-lactone 6-phosphate. beta-D-Glucose 6-phosphate + NAD+ <=> D-Glucono-1,5-lactone 6-phosphate + NADH + H+ (R10907, EC 1.1.1.363). Catalysed by glucose-6-phosphate 1-dehydrogenase: STMMW_18671.
  alpha-D-Glucose 6-phosphate <=> beta-D-Fructose 6-phosphate (R02740, EC 5.3.1.9). Catalysed by glucose-6-phosphate isomerase: STMMW_41701; glucose-6-phosphate isomerase, archaeal: STMMW_27251.
  alpha-D-Glucose 6-phosphate <=> D-Fructose 6-phosphate (R13199, EC 5.3.1.9). Catalysed by glucose-6-phosphate isomerase: STMMW_41701; glucose-6-phosphate isomerase, archaeal: STMMW_27251.
  D-Glucose 1-phosphate <=> D-Glucose 6-phosphate (R08639, EC 5.4.2.2). Catalysed by phosphoglucomutase: STMMW_07561.
  D-Glucose 6-phosphate <=> D-Glucose. ATP + D-Glucose <=> ADP + D-Glucose 6-phosphate (R00299, EC 2.7.1.2). Catalysed by glucokinase: STMMW_24271.
  D-Gluconic acid <=> 6-Phospho-D-gluconate. ATP + D-Gluconic acid <=> ADP + 6-Phospho-D-gluconate (R01737, EC 2.7.1.12). Catalysed by gluconokinase: STMMW_35311, STMMW_44311.
  D-Glucose <=> D-Glucono-1,5-lactone. D-Glucose + Ubiquinone <=> D-Glucono-1,5-lactone + Ubiquinol (R06620, EC 1.1.5.2). Catalysed by quinoprotein glucose dehydrogenase: STMMW_01751.
  D-Glucose 6-phosphate <=> D-Fructose 6-phosphate (R00771, EC 5.3.1.9). Catalysed by glucose-6-phosphate isomerase: STMMW_41701; glucose-6-phosphate isomerase, archaeal: STMMW_27251.
  1D-myo-Inositol 3-phosphate <=> myo-Inositol. 1D-myo-Inositol 3-phosphate + H2O <=> myo-Inositol + Orthophosphate (R01187, EC 3.1.3.25). Catalysed by myo-inositol-1(or 4)-monophosphatase: STMMW_25631.
  myo-Inositol <=> 2,4,6/3,5-Pentahydroxycyclohexanone. myo-Inositol + NAD+ <=> 2,4,6/3,5-Pentahydroxycyclohexanone + NADH + H+ (R01183, EC 1.1.1.18). Catalysed by myo-inositol 2-dehydrogenase / D-chiro-inositol 1-dehydrogenase: STMMW_43691, STMMW_43751.
  Starch <=> D-Glucose 1-phosphate. Starch + Orthophosphate <=> Amylose + D-Glucose 1-phosphate (R02111, EC 2.4.1.1). Catalysed by glycogen phosphorylase: STMMW_35041, STMMW_35231; 4-alpha-glucanotransferase: STMMW_35031.
  Starch <=> Maltose + Dextrin. Starch <=> Dextrin + Maltose (R02112, EC 3.2.1.1). Catalysed by alpha-amylase: STMMW_19431, STMMW_36521.
  Maltodextrin <=> Maltose. Maltodextrin + H2O <=> Maltose (R11262, EC 3.2.1.1). Catalysed by alpha-amylase: STMMW_19431, STMMW_36521.
  alpha,alpha-Trehalose <=> D-Glucose. alpha,alpha-Trehalose + H2O <=> 2 D-Glucose (R00010, EC 3.2.1.28). Catalysed by alpha,alpha-trehalase: STMMW_17881, STMMW_35921.
  L-Homoserine <=> O-Succinyl-L-homoserine. Succinyl-CoA + L-Homoserine <=> CoA + O-Succinyl-L-homoserine (R01777, EC 2.3.1.46). Catalysed by homoserine O-succinyltransferase/O-acetyltransferase: STMMW_41311.
  O-Succinyl-L-homoserine <=> Succinate + L-Cystathionine. O-Succinyl-L-homoserine + L-Cysteine <=> L-Cystathionine + Succinate (R03260, EC 2.5.1.48). Catalysed by cystathionine gamma-synthase: STMMW_40651.
  Succinate <=> Succinyl-CoA. ATP + Succinate + CoA <=> ADP + Orthophosphate + Succinyl-CoA (R00405, EC 6.2.1.5). Catalysed by succinyl-CoA synthetase alpha subunit: STMMW_07961; succinyl-CoA synthetase beta subunit: STMMW_07951.
  Succinate <=> Fumarate. Quinone + Succinate <=> Hydroquinone + Fumarate (R02164, EC 1.3.5.1). Catalysed by succinate dehydrogenase flavoprotein subunit: STMMW_07911; succinate dehydrogenase iron-sulfur subunit: STMMW_07921; succinate dehydrogenase membrane anchor subunit: STMMW_07901; succinate dehydrogenase flavoprotein subunit: STMMW_42911; succinate dehydrogenase iron-sulfur subunit: STMMW_42901.
  L-Threonine <=> Glycine. L-Threonine <=> Glycine + Acetaldehyde (R00751, EC 4.1.2.48). Catalysed by threonine aldolase: STMMW_09471.
  L-Threonine <=> 2-Oxobutanoate. L-Threonine <=> 2-Oxobutanoate + Ammonia (R00996, EC 4.3.1.19). Catalysed by threonine dehydratase: STMMW_32441, STMMW_38801.
  Fe-coproporphyrin III <=> Coproporphyrin III. Fe-coproporphyrin III + 2 H+ <=> Coproporphyrin III + Fe2+ (R11329, EC 4.99.1.9). Catalysed by protoporphyrin/coproporphyrin ferrochelatase: STMMW_05591.
  Aminofructose 6-phosphate <=> Iminoerythrose 4-phosphate. Aminofructose 6-phosphate + D-Ribose 5-phosphate <=> Iminoerythrose 4-phosphate + Sedoheptulose 7-phosphate (R06590, EC 2.2.1.1). Catalysed by transketolase: STMMW_23621, STMMW_23631, STMMW_24931, STMMW_30371.
  AMP <=> ADP. ATP + AMP <=> 2 ADP (R00127, EC 2.7.4.3). Catalysed by adenylate kinase: STMMW_05581.
  IMP <=> 1-(5'-Phosphoribosyl)-5-formamido-4-imidazolecarboxamide. IMP + H2O <=> 1-(5'-Phosphoribosyl)-5-formamido-4-imidazolecarboxamide (R01127, EC 3.5.4.10). Catalysed by phosphoribosylaminoimidazolecarboxamide formyltransferase / IMP cyclohydrolase: STMMW_41291.
  IMP <=> Xanthosine 5'-phosphate. IMP + NAD+ + H2O <=> Xanthosine 5'-phosphate + NADH + H+ (R01130, EC 1.1.1.205). Catalysed by IMP dehydrogenase: STMMW_25281.
  Xanthosine 5'-phosphate <=> Xanthine. Xanthosine 5'-phosphate + Diphosphate <=> Xanthine + 5-Phospho-alpha-D-ribose 1-diphosphate (R02142, EC 2.4.2.22, 2.4.2.8). Catalysed by hypoxanthine phosphoribosyltransferase: STMMW_01761; xanthine phosphoribosyltransferase: STMMW_03281.
  Xanthosine 5'-phosphate <=> Xanthosine. Xanthosine 5'-phosphate + H2O <=> Xanthosine + Orthophosphate (R02719, EC 3.1.3.5). Catalysed by 5'-nucleotidase: STMMW_07391; 5'/3'-nucleotidase: STMMW_28901; 5'-nucleotidase / UDP-sugar diphosphatase: STMMW_05641.
  Xanthosine <=> Xanthine. Xanthosine + Orthophosphate <=> Xanthine + alpha-D-Ribose 1-phosphate (R02297, EC 2.4.2.1). Catalysed by purine-nucleoside phosphorylase: STMMW_24411; purine-nucleoside phosphorylase: STMMW_45121; purine/pyrimidine-nucleoside phosphorylase: STMMW_04611.
  L-Asparagine <=> L-Aspartate. ATP + L-Aspartate + Ammonia <=> AMP + Diphosphate + L-Asparagine (R00483, EC 6.3.1.1). Catalysed by aspartate--ammonia ligase: STMMW_38611.
  L-Asparagine <=> L-Aspartate. L-Asparagine + H2O <=> L-Aspartate + Ammonia (R00485, EC 3.5.1.1). Catalysed by L-asparaginase: STMMW_13011, STMMW_30671, STMMW_35871; L-asparaginase / beta-aspartyl-peptidase: STMMW_08981.
  Sulfate <=> Adenylyl sulfate. ATP + Sulfate <=> Diphosphate + Adenylyl sulfate (R00529, EC 2.7.7.4). Catalysed by sulfate adenylyltransferase subunit 1: STMMW_28971; sulfate adenylyltransferase subunit 2: STMMW_28981.
  L-Asparagine <=> L-Aspartate. ATP + L-Aspartate + L-Glutamine + H2O <=> AMP + Diphosphate + L-Asparagine + L-Glutamate (R00578, EC 6.3.5.4). Catalysed by asparagine synthase (glutamine-hydrolysing): STMMW_07381.
  N-Acetylornithine <=> L-Ornithine. N-Acetylornithine + H2O <=> Acetate + L-Ornithine (R00669, EC 3.5.1.16). Catalysed by acetylornithine deacetylase: STMMW_40851.
  Ethanol <=> Acetaldehyde. Ethanol + NADP+ <=> Acetaldehyde + NADPH + H+ (R00746, EC 1.1.1.2). Catalysed by alcohol/geraniol dehydrogenase (NADP+): STMMW_44321.
  Ethanol <=> Acetaldehyde. Ethanol + NAD+ <=> Acetaldehyde + NADH + H+ (R00754, EC 1.1.1.1). Catalysed by alcohol dehydrogenase: STMMW_40091; S-(hydroxymethyl)glutathione dehydrogenase / alcohol dehydrogenase: STMMW_16221; acetaldehyde dehydrogenase / alcohol dehydrogenase: STMMW_17441; alcohol dehydrogenase, propanol-preferring: STMMW_15621.
  5-Phosphoribosylamine <=> 5-Phospho-alpha-D-ribose 1-diphosphate. 5-Phosphoribosylamine + Diphosphate + L-Glutamate <=> L-Glutamine + 5-Phospho-alpha-D-ribose 1-diphosphate + H2O (R01072, EC 2.4.2.14). Catalysed by amidophosphoribosyltransferase: STMMW_23841.
  L-Leucine <=> 4-Methyl-2-oxopentanoate. L-Leucine + 2-Oxoglutarate <=> 4-Methyl-2-oxopentanoate + L-Glutamate (R01090, EC 2.6.1.42). Catalysed by branched-chain amino acid aminotransferase: STMMW_38781.
  Butanoyl-CoA <=> Crotonoyl-CoA. Butanoyl-CoA + FAD <=> FADH2 + Crotonoyl-CoA (R01175, EC 1.3.8.7). Catalysed by acyl-CoA dehydrogenase: STMMW_09081.
  alpha-D-Glucose <=> beta-D-Glucose (R01602, EC 5.1.3.3). Catalysed by aldose 1-epimerase: STMMW_08251, STMMW_39841.
  beta-D-Glucose <=> beta-D-Glucose 6-phosphate. ATP + beta-D-Glucose <=> ADP + beta-D-Glucose 6-phosphate (R01600, EC 2.7.1.2). Catalysed by glucokinase: STMMW_24271.
  Apo-[acyl-carrier protein] <=> Acyl-carrier protein. CoA + Apo-[acyl-carrier protein] <=> Adenosine 3',5'-bisphosphate + Acyl-carrier protein (R01625, EC 2.7.8.7). Catalysed by holo-[acyl-carrier protein] synthase: STMMW_25931; enterobactin synthetase component D / holo-[acyl-carrier protein] synthase: STMMW_06491.
  alpha-D-Glucose <=> alpha-D-Glucose 6-phosphate. ATP + alpha-D-Glucose <=> ADP + alpha-D-Glucose 6-phosphate (R01786, EC 2.7.1.2). Catalysed by glucokinase: STMMW_24271.
  (S)-3-Hydroxybutanoyl-CoA <=> Acetoacetyl-CoA. (S)-3-Hydroxybutanoyl-CoA + NAD+ <=> Acetoacetyl-CoA + NADH + H+ (R01975, EC 1.1.1.35). Catalysed by 3-hydroxyacyl-CoA dehydrogenase / enoyl-CoA hydratase / 3-hydroxybutyryl-CoA epimerase: STMMW_24101; 3-hydroxyacyl-CoA dehydrogenase / enoyl-CoA hydratase / 3-hydroxybutyryl-CoA epimerase / enoyl-CoA isomerase: STMMW_39531.
  N-Acetylornithine <=> N-Acetyl-L-glutamate 5-semialdehyde. N-Acetylornithine + 2-Oxoglutarate <=> N-Acetyl-L-glutamate 5-semialdehyde + L-Glutamate (R02283, EC 2.6.1.11). Catalysed by acetylornithine/N-succinyldiaminopimelate aminotransferase: STMMW_34591.
  Prunasin <=> Mandelonitrile. Prunasin + H2O <=> Mandelonitrile + D-Glucose (R02558, EC 3.2.1.21). Catalysed by beta-glucosidase: STMMW_21981.
  Prunasin <=> Amygdalin. Prunasin + D-Glucose <=> Amygdalin + H2O (R02985, EC 3.2.1.21). Catalysed by beta-glucosidase: STMMW_21981.
  (S)-3-Hydroxybutanoyl-CoA <=> Crotonoyl-CoA. (S)-3-Hydroxybutanoyl-CoA <=> Crotonoyl-CoA + H2O (R03026, EC 4.2.1.17). Catalysed by 3-hydroxyacyl-CoA dehydrogenase / enoyl-CoA hydratase / 3-hydroxybutyryl-CoA epimerase: STMMW_24101; 3-hydroxyacyl-CoA dehydrogenase / enoyl-CoA hydratase / 3-hydroxybutyryl-CoA epimerase / enoyl-CoA isomerase: STMMW_39531.
  (S)-2-Methylbutanoyl-CoA <=> 2-Methylbut-2-enoyl-CoA. (S)-2-Methylbutanoyl-CoA + Acceptor <=> 2-Methylbut-2-enoyl-CoA + Reduced acceptor (R03172, EC 1.3.8.7). Catalysed by acyl-CoA dehydrogenase: STMMW_09081.
  5-Phosphoribosylamine <=> 5'-Phosphoribosylglycinamide. ATP + 5-Phosphoribosylamine + Glycine <=> ADP + Orthophosphate + 5'-Phosphoribosylglycinamide (R04144, EC 6.3.4.13). Catalysed by phosphoribosylamine---glycine ligase: STMMW_41281.
  5'-Phosphoribosylglycinamide <=> 5'-Phosphoribosyl-N-formylglycinamide. 10-Formyltetrahydrofolate + 5'-Phosphoribosylglycinamide <=> Tetrahydrofolate + 5'-Phosphoribosyl-N-formylglycinamide (R04325, EC 2.1.2.2). Catalysed by phosphoribosylglycinamide formyltransferase 1: STMMW_25171.
  5'-Phosphoribosyl-N-formylglycinamide <=> 2-(Formamido)-N1-(5'-phosphoribosyl)acetamidine. ATP + 5'-Phosphoribosyl-N-formylglycinamide + L-Glutamine + H2O <=> ADP + Orthophosphate + 2-(Formamido)-N1-(5'-phosphoribosyl)acetamidine + L-Glutamate (R04463, EC 6.3.5.3). Catalysed by phosphoribosylformylglycinamidine synthase: STMMW_25821.
  2-(Formamido)-N1-(5'-phosphoribosyl)acetamidine <=> Aminoimidazole ribotide. ATP + 2-(Formamido)-N1-(5'-phosphoribosyl)acetamidine <=> ADP + Orthophosphate + Aminoimidazole ribotide (R04208, EC 6.3.3.1). Catalysed by phosphoribosylformylglycinamidine cyclo-ligase: STMMW_25161.
  Aminoimidazole ribotide <=> 5-Carboxyamino-1-(5-phospho-D-ribosyl)imidazole. ATP + Aminoimidazole ribotide + HCO3- <=> ADP + Orthophosphate + 5-Carboxyamino-1-(5-phospho-D-ribosyl)imidazole (R07404, EC 6.3.4.18). Catalysed by 5-(carboxyamino)imidazole ribonucleotide synthase: STMMW_06011.
  5-Carboxyamino-1-(5-phospho-D-ribosyl)imidazole <=> 1-(5-Phospho-D-ribosyl)-5-amino-4-imidazolecarboxylate (R07405, EC 5.4.99.18). Catalysed by 5-(carboxyamino)imidazole ribonucleotide mutase: STMMW_06021.
  1-(5-Phospho-D-ribosyl)-5-amino-4-imidazolecarboxylate <=> 1-(5'-Phosphoribosyl)-5-amino-4-(N-succinocarboxamide)-imidazole. ATP + 1-(5-Phospho-D-ribosyl)-5-amino-4-imidazolecarboxylate + L-Aspartate <=> ADP + Orthophosphate + 1-(5'-Phosphoribosyl)-5-amino-4-(N-succinocarboxamide)-imidazole (R04591, EC 6.3.2.6). Catalysed by phosphoribosylaminoimidazole-succinocarboxamide synthase: STMMW_25051.
  1-(5'-Phosphoribosyl)-5-amino-4-(N-succinocarboxamide)-imidazole <=> 1-(5'-Phosphoribosyl)-5-amino-4-imidazolecarboxamide. 1-(5'-Phosphoribosyl)-5-amino-4-(N-succinocarboxamide)-imidazole <=> Fumarate + 1-(5'-Phosphoribosyl)-5-amino-4-imidazolecarboxamide (R04559, EC 4.3.2.2). Catalysed by adenylosuccinate lyase: STMMW_12421.
  1-(5'-Phosphoribosyl)-5-amino-4-imidazolecarboxamide <=> 1-(5'-Phosphoribosyl)-5-formamido-4-imidazolecarboxamide. 10-Formyltetrahydrofolate + 1-(5'-Phosphoribosyl)-5-amino-4-imidazolecarboxamide <=> Tetrahydrofolate + 1-(5'-Phosphoribosyl)-5-formamido-4-imidazolecarboxamide (R04560, EC 2.1.2.3). Catalysed by phosphoribosylaminoimidazolecarboxamide formyltransferase / IMP cyclohydrolase: STMMW_41291.
  5'-Phosphoribosylglycinamide <=> 5'-Phosphoribosyl-N-formylglycinamide. Formate + ATP + 5'-Phosphoribosylglycinamide <=> ADP + Orthophosphate + 5'-Phosphoribosyl-N-formylglycinamide (R06974, EC 6.3.1.21). Catalysed by phosphoribosylglycinamide formyltransferase 2: STMMW_18641.
  (2S,3S)-3-Hydroxy-2-methylbutanoyl-CoA <=> 2-Methylacetoacetyl-CoA. (2S,3S)-3-Hydroxy-2-methylbutanoyl-CoA + NAD+ <=> 2-Methylacetoacetyl-CoA + NADH + H+ (R04203, EC 1.1.1.35). Catalysed by 3-hydroxyacyl-CoA dehydrogenase / enoyl-CoA hydratase / 3-hydroxybutyryl-CoA epimerase: STMMW_24101; 3-hydroxyacyl-CoA dehydrogenase / enoyl-CoA hydratase / 3-hydroxybutyryl-CoA epimerase / enoyl-CoA isomerase: STMMW_39531.
  (2S,3S)-3-Hydroxy-2-methylbutanoyl-CoA <=> 2-Methylbut-2-enoyl-CoA. (2S,3S)-3-Hydroxy-2-methylbutanoyl-CoA <=> 2-Methylbut-2-enoyl-CoA + H2O (R04204, EC 4.2.1.17). Catalysed by 3-hydroxyacyl-CoA dehydrogenase / enoyl-CoA hydratase / 3-hydroxybutyryl-CoA epimerase: STMMW_24101; 3-hydroxyacyl-CoA dehydrogenase / enoyl-CoA hydratase / 3-hydroxybutyryl-CoA epimerase / enoyl-CoA isomerase: STMMW_39531.
  2-Octaprenyl-6-methoxy-1,4-benzoquinone <=> 2-Octaprenyl-3-methyl-6-methoxy-1,4-benzoquinone. 2-Octaprenyl-6-methoxy-1,4-benzoquinone + S-Adenosyl-L-methionine <=> 2-Octaprenyl-3-methyl-6-methoxy-1,4-benzoquinone + S-Adenosyl-L-homocysteine (R04990). Catalysed by demethylmenaquinone methyltransferase / 2-methoxy-6-polyprenyl-1,4-benzoquinol methylase: STMMW_39411.
  2-Octaprenyl-3-methyl-5-hydroxy-6-methoxy-1,4-benzoquinone <=> Ubiquinone-8. 2-Octaprenyl-3-methyl-5-hydroxy-6-methoxy-1,4-benzoquinone + S-Adenosyl-L-methionine <=> Ubiquinone-8 + S-Adenosyl-L-homocysteine (R05614, EC 2.1.1.64). Catalysed by 2-polyprenyl-6-hydroxyphenyl methylase / 3-demethylubiquinone-9 3-methyltransferase: STMMW_23001.
  UDP-glucose <=> D-Glucose 1-phosphate. UTP + D-Glucose 1-phosphate <=> Diphosphate + UDP-glucose (R00289, EC 2.7.7.9). Catalysed by UTP--glucose-1-phosphate uridylyltransferase: STMMW_17471, STMMW_21291.
  D-Fructose <=> D-Fructose 6-phosphate. ATP + D-Fructose <=> ADP + D-Fructose 6-phosphate (R00760, EC 2.7.1.4). Catalysed by fructokinase: STMMW_04631.
  Sucrose <=> D-Fructose. Sucrose + H2O <=> D-Fructose + D-Glucose (R00801, EC 3.2.1.20). Catalysed by alpha-glucosidase: STMMW_04711.
  UDP-glucose <=> alpha,alpha'-Trehalose 6-phosphate. UDP-glucose + alpha-D-Glucose 6-phosphate <=> UDP + alpha,alpha'-Trehalose 6-phosphate (R02737, EC 2.4.1.15). Catalysed by trehalose 6-phosphate synthase: STMMW_19111.
  alpha,alpha'-Trehalose 6-phosphate <=> alpha,alpha-Trehalose. alpha,alpha'-Trehalose 6-phosphate + H2O <=> alpha,alpha-Trehalose + Orthophosphate (R02778, EC 3.1.3.12). Catalysed by trehalose 6-phosphate phosphatase: STMMW_19121.
  Enzyme N6-(dihydrolipoyl)lysine + NAD+ <=> Enzyme N6-(lipoyl)lysine + NADH + H+ (R07618, EC 1.8.1.4). Catalysed by dihydrolipoyl dehydrogenase: STMMW_01601.
  Sinigrin-6-phosphate + H2O <=> Allyl isothiocyanate + Sulfate + D-Glucose 6-phosphate (R13792, EC 3.2.1.86). Catalysed by 6-phospho-beta-glucosidase: STMMW_30111, STMMW_37641.

[Other genes on the map]
  STMMW_35141: conserved hypothetical protein [K02439; EC 2.8.1.1]
  STMMW_12011: Fatty acid/phospholipid synthesis protein plsX [K03621; EC 2.3.1.274]

[Modules complete in this genome]
  Valine/isoleucine biosynthesis, pyruvate => valine / 2-oxobutanoate => isoleucine (M00019)
  Cysteine biosynthesis, serine => cysteine (M00021)
  Shikimate pathway, phosphoenolpyruvate + erythrose-4P => chorismate (M00022)
  Tryptophan biosynthesis, chorismate => tryptophan (M00023)
  Phenylalanine biosynthesis, chorismate => phenylpyruvate => phenylalanine (M00024)
  Riboflavin biosynthesis, plants and bacteria, GTP => riboflavin/FMN/FAD (M00125)
  C10-C20 isoprenoid biosynthesis, bacteria (M00364)
  Histidine biosynthesis, PRPP => histidine (M00026)
  Glyoxylate cycle (M00012)
  Menaquinone biosynthesis, chorismate (+ polyprenyl-PP) => menaquinol (M00116)
  Ubiquinone biosynthesis, prokaryotes, chorismate (+ polyprenyl-PP) => ubiquinol (M00117)
  Pantothenate biosynthesis, valine/L-aspartate => pantothenate (M00119)
  Threonine biosynthesis, aspartate => homoserine => threonine (M00018)
  Heme biosynthesis, plants and bacteria, glutamate => heme (M00121)
  C5 isoprenoid biosynthesis, non-mevalonate pathway (M00096)
  Trehalose biosynthesis, D-glucose-1P => trehalose (M00565)
  Leucine biosynthesis, 2-oxoisovalerate => 2-oxoisocaproate (M00432)
  Siroheme biosynthesis, glutamyl-tRNA => siroheme (M00846)
  dTDP-L-Rha biosynthesis, Glc-1P => dTDP-L-Rha (M00793)
